One subsystem of universe_grampos (cdanielmachado/carveme), a genome-scale metabolic model of an organism or community that the file does not name: 24 reactions.
The model file names no subsystems; reactions are grouped by the subsystem or pathway that their identifiers have in BiGG, VMH, KEGG or MetaCyc, so a group may be only a fragment of its pathway.

1. 6-phospho-beta-galactosidase
   H2O + Lactose-6-phosphate <-> D-Galactose 6-phosphate + Beta-D-Glucose  (cytosol)

2. ATP D-glucose 6-phosphotransferase
   ATP + Beta-D-Glucose -> ADP + Beta D glucose 6 phosphate + H+  (cytosol)

3. Alpha-D-Glucose 1-epimerase
   D-Glucose <-> Beta-D-Glucose  (cytosol)

4. Arbutin 6-phosphate glucohydrolase
   Arbutin 6-phosphate + H2O -> Beta D glucose 6 phosphate + Hydroquinone  (cytosol)

5. Acetolactate decarboxylase, EC 4.1.1.5
   (S)-2-Acetolactate + H+ -> R Acetoin + CO2  (cytosol)

6. Acetate CoA ligase AMP-forming
   Acetate + ATP -> Acetyl adenylate + Diphosphate  (cytosol)

7. Acetyl adenylate CoA ligase AMP-forming
   Acetyl adenylate + CoA <-> Acetyl-CoA + AMP  (cytosol)

8. N-acetyl-D-mannosamine kinase
   N-Acetyl-D-mannosamine + ATP -> N-Acetyl-D-mannosamine 6-phosphate + ADP + H+  (cytosol)

9. Gluconokinase
   ATP + D-Gluconate -> 6-Phospho-D-gluconate + ADP + H+  (cytosol)

10. Aldose 1-epimerase, EC 5.1.3.3
   Alpha D-glucose <-> D-Glucose  (cytosol)

11. Hexokinase (D-glucose:ATP)
   ATP + D-Glucose -> ADP + D-Glucose 6-phosphate + H+  (cytosol)

12. Hexokinase (D-fructose:ATP)
   ATP + D-Fructose -> ADP + D-Fructose 6-phosphate + H+  (cytosol)

13. Arabino-3-hexulose-6-P Isomerase
   D-Fructose 6-phosphate -> Arabino-3-hexulose-6-P  (cytosol)

14. Ribulose-5-P Synthetase
   Arabino-3-hexulose-6-P -> Formaldehyde + D-Ribulose 5-phosphate  (cytosol)

15. D-Ribitol-5-phosphate NAD 2-oxidoreductase
   D-ribitol 5-phosphate + NAD+ <-> H+ + NADH + D-Ribulose 5-phosphate  (cytosol)

16. D-Ribitol-5-phosphate NADP 2-oxidoreductase
   H+ + NADPH + D-Ribulose 5-phosphate -> D-ribitol 5-phosphate + NADP+  (cytosol)

17. Myo-inositol 3-phosphatase
   H2O + 1D-myo-Inositol 3-phosphate -> Myo-Inositol + Phosphate  (cytosol)

18. NAD synthase (nh3)
   ATP + Deamino-NAD+ + Ammonium -> AMP + NAD+ + Diphosphate + H+  (cytosol)

19. Phosphoglycolate phosphatase
   2-Phosphoglycolate + H2O -> Glycolate + Phosphate  (cytosol)

20. 6-pyruvoyltetrahydropterin synthase
   2-Amino-4-hydroxy-6-(erythro-1,2,3-trihydroxypropyl)dihydropteridine triphosphate <-> 6-Pyruvoyl-5,6,7,8-tetrahydropterin + Inorganic triphosphate  (cytosol)

21. Ribokinase reversible
   ATP + D-Ribose -> ADP + Alpha-D-Ribose 5-phosphate + H+  (cytosol)

22. Salicylate NADH oxygen oxidoreductase 1-hydroxylating
   2 H+ + NADH + O2 + Salicylate -> Catechol + CO2 + H2O + NAD+  (cytosol)

23. Catechol oxygen 2 3-oxidoreductasedecyclizing
   Catechol + O2 -> 2-Hydroxymuconate semialdehyde  (cytosol)

24. Tagatose-6-phosphate kinase
   ATP + D-Tagatose 6-phosphate -> ADP + D-Tagatose 1,6-biphosphate + H+  (cytosol)

Subsystem: Carbohydrate Metabolism